Organism: Escherichia coli (strain SE11)
Category: Metabolite Pathway / Metabolic
Propagated by homology from SMP0000997

## Summary
The biosynthesis of ubiquinol starts the interaction of 4-hydroxybenzoic acid interacting with an octaprenyl diphosphate. The former compound comes from the chorismate interacting with a chorismate lyase resulting in the release of a pyruvic acid and a 4-hydroxybenzoic acid. On the other hand, the latter compound, octaprenyl diphosphate is the result of a farnesyl pyrophosphate interacting with an isopentenyl pyrophosphate through an octaprenyl diphosphate synthase resulting in the release of a pyrophosphate and an octaprenyl diphosphate. The 4-hydroxybenzoic acid interacts with octaprenyl diphosphate through a 4-hydroxybenzoate octaprenyltransferase resulting in the release of a pyrophosphate and a 3-octaprenyl-4-hydroxybenzoate. The latter compound then interacts with a hydrogen ion through a 3-octaprenyl-4-hydroxybenzoate carboxy-lyase resulting in the release of a carbon dioxide and a 2-octaprenylphenol. The latter compound interacts with an oxygen molecule and a hydrogen ion through a NADPH driven 2-octaprenylphenol hydroxylase resulting in a NADP, a water molecule and a 2-octaprenyl-6-hydroxyphenol. The 2-octaprenyl-6-hydroxyphenol interacts with an S-adenosylmethionine through a bifunctional 3-demethylubiquinone-8 3-O-methyltransferase and 2-octaprenyl-6-hydroxyphenol methylase resulting in the release of a hydrogen ion, an s-adenosylhomocysteine and a 2-methoxy-6-(all-trans-octaprenyl)phenol. The latter compound then interacts with an oxygen molecule and a hydrogen ion through a NADPH driven 2-octaprenyl-6-methoxyphenol hydroxylase resulting in a NADP, a water molecule and a 2-methoxy-6-all trans-octaprenyl-2-methoxy-1,4-benzoquinol. The latter compound interacts with a S-adenosylmethionine through a bifunctional 2-octaprenyl-6-methoxy-1,4-benzoquinone methylase and S-adenosylmethionine:2-DMK methyltransferase resulting in a s-adenosylhomocysteine, a hydrogen ion and a 6-methoxy-3-methyl-2-all-trans-octaprenyl-1,4-benzoquinol. The 6-methoxy-3-methyl-2-all-trans-octaprenyl-1,4-benzoquinol. interacts with a reduced acceptor, an oxygen molecule through a 2-octaprenyl-3-methyl-6-methoxy-1,4-benzoquinone hydroxylase resulting in the release of a water molecule, an oxidized electron acceptor and a 3-demethylubiquinol-8. The latter compound then interacts with a S-adenosylmethionine through a bifunctional 3-demethylubiquinone-8 3-O-methyltransferase and 2-octaprenyl-6-hydroxyphenol methylase resulting in a hydrogen ion, a S-adenosylhomocysteine and a ubiquinol 8.

Pathway: Secondary Metabolites: Ubiquinol Biosynthesis (SMP0451592)